Nucleotide sugar metabolism in Escherichia coli KTE224
Subsystem of AGORA2 Escherichia coli KTE224, a genome-scale metabolic model of Escherichia coli KTE224, version 2.01. It holds 7 reactions and 23 genes.

1. GTP:alpha-D-glucose-1-phosphate guanylyltransferase
   D-Glucose 1-phosphate + GTP + H+ => GDP-glucose + Diphosphate  (cytosol)
   Genes: A17M_RS15360 or WP_000011612.1 or WP_000030761.1 or A17M_RS04665

2. CDP-3,6-dideoxy-D-glucose 2-epimerase
   CDP-3,6-dideoxy-D-glucose <=> CDP-3,6-dideoxy-D-mannose  (cytosol)
   Genes: WP_000866670.1 or A17M_RS00460 or A17M_RS04640 or WP_000723250.1

3. ADP:glucose-1-phosphate adenylyltransferase
   ADP + D-Glucose 1-phosphate + H+ <=> ADP alpha-D-glucoside(2-) + phosphate  (cytosol)
   Genes: WP_001090357.1

4. Glucose-1-Phosphate Thymidylyltransferase, EC 2.7.7.24
   dTTP + D-Glucose 1-phosphate + H+ => dTDP-glucose(2-) + Diphosphate  (cytosol)
   Genes: A17M_RS09595 or A17M_RS09925 or A17M_RS00445 or WP_001546673.1 or A17M_RS18260 or WP_000676064.1
   MetaNetX MNXR69063

5. DTDPglucose 4, 6-Dehydratase, EC 4.2.1.46
   dTDP-glucose(2-) => dTDP-4-dehydro-6-deoxy-alpha-D-glucose(2-) + H2O  (cytosol)
   Genes: WP_000699401.1 or WP_001226625.1 or A17M_RS00450 or A17M_RS09585
   MetaNetX MNXR5009

6. ADP:D-ribose-5-phosphate adenylyltransferase
   ADP + H+ + alpha-D-Ribose 5-phosphate <=> ADPribose + phosphate  (cytosol)
   Genes: WP_000859538.1 or A17M_RS18815

7. ATP:D-ribose-5-phosphate 1-phosphotransferase
   ATP + alpha-D-Ribose 5-phosphate <=> ADP + H+ + D-Ribose 1,5-bisphosphate  (cytosol)
   Genes: WP_000068076.1 or A17M_RS13430

Genes: A17M_RS15360, WP_000011612.1, WP_000030761.1, A17M_RS04665, WP_000866670.1, A17M_RS00460, A17M_RS04640, WP_000723250.1, WP_001090357.1, A17M_RS09595, A17M_RS09925, A17M_RS00445, WP_001546673.1, A17M_RS18260, WP_000676064.1, WP_000859538.1, A17M_RS18815, WP_000068076.1, A17M_RS13430, WP_000699401.1, WP_001226625.1, A17M_RS00450, A17M_RS09585